One subsystem of EMBL GEMs Arthrobacter castelli DSM 16402, a genome-scale metabolic model of Arthrobacter castelli DSM 16402: 10 reactions and 15 genes.
The model file names no subsystems; reactions are grouped by the subsystem or pathway that their identifiers have in BiGG, VMH, KEGG or MetaCyc, so a group may be only a fragment of its pathway.

reaction | equation | compartment | EC | gene rule | PMID
Folate reductase | NADPH + Folate -> 7,8-Dihydrofolate + NADP+ | cytosol | 1.5.1.3 | WP_026820514.1 | -
Glycolaldehyde dehydrogenase | Glycolaldehyde + H2O + NAD+ -> Glycolate + 2 H+ + NADH | cytosol | 1.2.1.21 | WP_026818568.1 or WP_026820262.1 or WP_081416571.1 | -
Aminomethyltransferase | 5-Formyltetrahydrofolate + H+ -> H2O + 5,10-Methenyltetrahydrofolate | cytosol | 2.1.2.10 | WP_026819922.1 or WP_035768233.1 or WP_051298584.1 | -
Methenyltetrahydrofolate cyclohydrolase | H2O + 5,10-Methenyltetrahydrofolate <-> 10-Formyltetrahydrofolate + H+ | cytosol | 3.5.4.9 | WP_026819195.1 or WP_051298798.1 or WP_081416532.1 | -
Formyltetrahydrofolate deformylase | 10-Formyltetrahydrofolate + H2O -> Formate + H+ + 5,6,7,8-Tetrahydrofolate | cytosol | 3.5.1.10 | WP_026819882.1 or WP_051298832.1 or WP_051299329.1 | -
Formate-tetrahydrofolate ligase | ATP + Formate + 5,6,7,8-Tetrahydrofolate -> 10-Formyltetrahydrofolate + ADP + Phosphate | cytosol | 6.3.4.3 | WP_026819195.1 | -
Glycine Cleavage System | Glycine + NAD+ + 5,6,7,8-Tetrahydrofolate -> CO2 + 5,10-Methylenetetrahydrofolate + NADH + Ammonium | cytosol | 2.1.2.10 | WP_026819670.1 | -
Methylenetetrahydrofolate dehydrogenase (NADP) | 5,10-Methylenetetrahydrofolate + NADP+ <-> 5,10-Methenyltetrahydrofolate + NADPH | cytosol | 1.5.1.5 | WP_081416532.1 | -
Tetrahydrofolate aminomethyltransferase | H2O + 5,10-Methenyltetrahydrofolate -> 5-Formyltetrahydrofolate + H+ | cytosol | 2.1.2.10 | - | -
Methylenetetrahydrofolate dehydrogenase  NAD | 5,10-Methylenetetrahydrofolate + NAD+ -> 5,10-Methenyltetrahydrofolate + NADH | cytosol | 1.5.1.15 | WP_051298696.1 or WP_081416532.1 | -

Genes: WP_026820514.1, WP_026819922.1, WP_035768233.1, WP_051298584.1, WP_026819882.1, WP_051298832.1, WP_051299329.1, WP_026819195.1, WP_026818568.1, WP_026820262.1, WP_081416571.1, WP_026819670.1, WP_051298798.1, WP_081416532.1, WP_051298696.1

Subsystem: Folate Metabolism